Pathway: Nitrogen cycle - Yersinia rochesterensis
KEGG pathway ykr01310
Organism: Yersinia rochesterensis (Prokaryotes > Bacteria > Enterobacteria > Yersinia)
Genes are placed on KEGG's reference pathway by orthology. The organism may not use every step.
Class: Pathway map

Dissimilatory nitrate reduction, nitrate => ammonia (module M00530, complete in this genome)
1) Nitrate => Nitrite. Nitrite + Acceptor + H2O <=> Nitrate + Reduced acceptor (R00798, EC 1.7.99.-). Catalysed by nitrate reductase (cytochrome): napA (CH54_1323); nitrate reductase (cytochrome), electron transfer subunit: CH54_1322. Alternatively: 2 Ferrocytochrome + Nitrate <=> 2 Ferricytochrome + Nitrite + H2O (R03071, EC 1.9.6.1). Catalysed by nitrate reductase (cytochrome): napA.
2) Nitrite => Ammonia. Ammonia + 3 NAD+ + 2 H2O <=> Nitrite + 3 NADH + 3 H+ (R00787, EC 1.7.1.15). Catalysed by nitrite reductase (NADH) large subunit: nirB (CH54_2296); nitrite reductase (NADH) small subunit: nirD (CH54_2297). Alternatively: Ammonia + 2 H2O + 6 Ferricytochrome c <=> Nitrite + 6 Ferrocytochrome c + 6 H+ (R05712, EC 1.7.2.2). Catalysed by nitrite reductase (cytochrome c-552): CH54_37.

Modules complete in this genome
* Dissimilatory nitrate reduction, nitrate => ammonia (M00530)
